modelSbo (franciscozorrilla/Chalmers-iGEM2018): Starch and sucrose metabolism
Organism: an organism or community that the file does not name
19 reactions and 42 genes.

reaction | equation | compartment | EC | gene rule | PMID
r_0193: alpha,alpha-trehalase | H2O + trehalose => 2 D-glucose | vacuole | 3.2.1.28 | KQC40643.1 or KQC44964.1 or KQC45420.1 | -
r_0198: alpha-glucosidase | H2O + maltose => 2 D-glucose | cytoplasm | 3.2.1.10, 3.2.1.20 | KQC43161.1 or KQC43619.1 or KQC43622.1 or KQC45693.1 | -
r_0534: hexokinase (D-glucose:ATP) | ATP + D-glucose => ADP + D-glucose 6-phosphate + H+ | cytoplasm | 2.7.1.1, 2.7.1.2 | KQC42513.1 or KQC44095.1 or KQC44107.1 or KQC44498.1 or KQC45299.1 | -
r_0195: alpha,alpha-trehalose-phosphate synthase (UDP-forming) | D-glucose 6-phosphate + UDP-D-glucose => alpha,alpha-trehalose 6-phosphate + H+ + UDP | cytoplasm | 2.4.1.15, 3.1.3.12 | (KQC45533.1 and KQC44892.1 and KQC41678.1) or KQC41678.1 or KQC42007.1 or KQC45533.1 | -
r_1051: trehalose-phosphatase | alpha,alpha-trehalose 6-phosphate + H2O => phosphate + trehalose | cytoplasm | 2.4.1.15, 3.1.3.12 | (KQC45533.1 and KQC44892.1 and KQC41678.1) or KQC41678.1 or KQC42007.1 or KQC45533.1 | -
r_0194: alpha,alpha-trehalase | H2O + trehalose => 2 D-glucose | cytoplasm | 3.2.1.28 | KQC44964.1 or KQC45420.1 | -
r_0467: glucose-6-phosphate isomerase | D-glucose 6-phosphate <=> D-fructose 6-phosphate | cytoplasm | 5.3.1.9 | KQC45597.1 | -
r_0888: phosphoglucomutase | D-glucose 6-phosphate <=> D-glucose 1-phosphate | cytoplasm | 5.4.2.2 | KQC41859.1 or KQC42744.1 | -
r_1084: UTP-glucose-1-phosphate uridylyltransferase | D-glucose 1-phosphate + H+ + UTP <=> diphosphate + UDP-D-glucose | cytoplasm | 2.7.7.9 | KQC42663.1 or KQC43584.1 | -
r_0005: 1,3-beta-glucan synthase | UDP-D-glucose [cytoplasm] => (1->3)-beta-D-glucan [cell envelope] + H+ [cytoplasm] + UDP [cytoplasm] | several | 2.4.1.34 | (KQC43849.1 and KQC42449.1) or KQC42051.1 or KQC42421.1 or KQC43145.1 or KQC43849.1 or KQC45241.1 | -
r_0510: glycogen (starch) synthase | H2O + UDP-D-glucose => glycogen + H+ + UDP | cytoplasm | 2.4.1.11, 2.4.1.186 | (KQC43095.1 and KQC42351.1) or (KQC44143.1 and KQC42577.1) or KQC42351.1 or KQC42577.1 or KQC43095.1 or KQC44143.1 | -
r_0463: glucan 1,4-alpha-glucosidase | glycogen + H2O => D-glucose | cytoplasm | 2.4.1.25, 3.2.1.33 | KQC40775.1 | -
r_0511: glycogen phosphorylase | glycogen + phosphate => D-glucose 1-phosphate | cytoplasm | 2.4.1.1 | KQC40753.1 | -
r_0370: exo-1,3-beta-glucan glucohydrase | (1->3)-beta-D-glucan + H2O => D-glucose | extracellular | 3.2.1.58, 3.2.1.6 | KQC40972.1 or KQC41288.1 or KQC42263.1 or KQC42385.1 or KQC43627.1 or KQC44725.1 | -
r_0464: glucan 1,4-alpha-glucosidase, vacuole | glycogen + H2O => D-glucose | vacuole | 3.2.1.3 | KQC43300.1 | -
r_0533: hexokinase (D-fructose:ATP) | ATP + D-fructose => ADP + D-fructose 6-phosphate + H+ | cytoplasm | 2.7.1.1 | KQC42513.1 or KQC44095.1 or KQC44107.1 or KQC44498.1 or KQC45299.1 | -
r_0535: hexokinase (D-mannose:ATP) | ATP + D-mannose => ADP + D-mannose 6-phosphate + H+ | cytoplasm | 2.7.1.1 | KQC42513.1 or KQC44095.1 or KQC44107.1 or KQC44498.1 or KQC45299.1 | -
r_0907: phosphopentomutase | alpha-D-ribose 1-phosphate(2-) <=> ribose-5-phosphate | cytoplasm | 5.4.2.2, 5.4.2.7 | KQC41859.1 or KQC42024.1 or KQC42744.1 | -
r_1024: sucrose hydrolyzing enxyme | H2O + sucrose => D-fructose + D-glucose | extracellular | 3.2.1.26 | KQC43357.1 | -

Genes: KQC43849.1, KQC42449.1, KQC42051.1, KQC42421.1, KQC43145.1, KQC45241.1, KQC40643.1, KQC44964.1, KQC45420.1, KQC45533.1, KQC44892.1, KQC41678.1, KQC42007.1, KQC43161.1, KQC43619.1, KQC43622.1, KQC45693.1, KQC40972.1, KQC41288.1, KQC42263.1, KQC42385.1, KQC43627.1, KQC44725.1, KQC40775.1, KQC43300.1, KQC45597.1, KQC43095.1, KQC42351.1, KQC44143.1, KQC42577.1, KQC40753.1, KQC42513.1, KQC44095.1, KQC44107.1, KQC44498.1, KQC45299.1, KQC41859.1, KQC42744.1, KQC42024.1, KQC43357.1, KQC42663.1, KQC43584.1